AGORA2 Streptococcus pneumoniae GA47597: Aminosugar metabolism
Organism: Streptococcus pneumoniae GA47597
13 reactions and 14 genes.

1. N-Acetylneuraminate lyase, EC 4.1.3.3
   N-acetylneuraminate -> N-acetyl-D-mannosamine + Pyruvate  (cytosol)
   Genes: CN37_RS10845

2. N-Acetyl-D-Mannosamine Kinase, EC 2.7.1.60
   N-acetyl-D-mannosamine + ATP -> N-acetyl-D-mannosamine 6-phosphate(2-) + ADP + H+  (cytosol)
   Genes: CN37_RS10840 or CN37_RS13210

3. N-acetylmannosamine 6-phosphate epimerase, EC 5.1.3.9
   N-acetyl-D-mannosamine 6-phosphate(2-) <-> N-acetyl-D-glucosamine 6-phosphate(2-)  (cytosol)
   Genes: CN37_RS10880

4. N-Acetylglucosamine-6-Phosphate Deacetylase, EC 3.5.1.25
   N-acetyl-D-glucosamine 6-phosphate(2-) + H2O -> Acetate + D-Glucosamine 6-phosphate  (cytosol)
   Genes: CN37_RS12700

5. Glucosamine-6-Phosphate Deaminase, EC 3.5.99.6
   D-Glucosamine 6-phosphate + H2O -> D-Fructose 6-phosphate + Ammonium  (cytosol)
   Genes: CN37_RS09605

6. Glutamine-Fructose-6-Phosphate Transaminase, EC 2.6.1.16
   D-Fructose 6-phosphate + L-glutamine -> D-Glucosamine 6-phosphate + L-glutamate  (cytosol)
   Genes: 760842.3.232.peg

7. Hexosaminidase, EC 3.2.1.52
   N,N-diacetylchitobiose + H2O <-> 2 N-acetyl-D-glucosamine  (cytosol)
   Genes: CN37_RS03430

8. CMP Sialic Acid Synthase, EC 2.7.7.43
   N-acetylneuraminate + CTP -> CMP-N-acetyl-beta-neuraminate(2-) + Diphosphate  (cytosol)
   Genes: CN37_RS09775

9. UDP-N-Acetylglucosamine Diphosphorylase, EC 2.7.7.23
   N-Acetyl-D-glucosamine 1-phosphate + H+ + UTP -> Diphosphate + UDP-N-acetyl-alpha-D-glucosamine(2-)  (cytosol)
   Genes: 760842.3.878_5_4.peg

10. UDP-N-acetylglucosamine 2-epimerase, EC 5.1.3.14
   UDP-N-acetyl-alpha-D-glucosamine(2-) <-> UDP-N-acetyl-D-mannosamine  (cytosol)

11. beta-1,4-N-acetylmannosaminyltransferase, EC 2.4.1.187
   UDP-N-acetyl-D-mannosamine + Undecaprenyl diphospho N-acetyl-glucosamine <-> N-Acetyl-beta-D-mannosaminyl-1,4-N-acetyl-D- glucosaminyldiphosphoundecaprenol + H+ + UDP  (cytosol)

12. UDP-N-Acetylglucosamine 4-Epimerase, EC 5.1.3.7
   UDP-N-acetyl-alpha-D-glucosamine(2-) <-> UDP-N-acetyl-D-galactosamine(2-)  (cytosol)
   Genes: CN37_RS11625 or CN37_RS10500

13. UDP-N-acetylglucosamine 1-carboxyvinyltransferase (EC 2.5.1.7)
   Phosphoenolpyruvate + UDP-N-acetyl-alpha-D-glucosamine(2-) <-> phosphate + UDP-N-acetyl-3-O-(1-carboxyvinyl)-D-glucosamine  (cytosol)
   Genes: CN37_RS07960 or CN37_RS12170

Genes: CN37_RS10845, CN37_RS12700, CN37_RS03430, CN37_RS10880, CN37_RS10840, CN37_RS13210, CN37_RS09775, CN37_RS09605, 760842.3.232.peg, CN37_RS11625, CN37_RS10500, CN37_RS07960, CN37_RS12170, 760842.3.878_5_4.peg